One subsystem of AGORA2 Cutibacterium acnes HL030PA1, a genome-scale metabolic model of Cutibacterium acnes HL030PA1, version 2.01: 10 reactions and 13 genes.

1. 2-Aminomuconate Reductase, EC 1.5.1.-
   2-aminomuconate(2-) + H2O + H+ + NADPH => 2-oxoadipate(2-) + NADP+ + Ammonium  (cytosol)
   Genes: WP_002530924.1
   KEGG R01938; MetaNetX MNXR95807

2. 5-(2-Formylethyl)-4,6-dihydroxypicolinate: NADP+ Oxidoreductase
   5-(beta-Formylethyl)-4,6-dihydroxypicolinate + H2O + NADP+ <=> 5-(beta-Carboxyethyl)-4,6-dihydroxypicolinate + 2 H+ + NADPH  (cytosol)
   Genes: HMPREF9601_RS04140 or WP_011183651.1

3. 5-(2-Formylethyl)-4,6-dihydroxypicolinate: NAD+ Oxidoreductase
   5-(beta-Formylethyl)-4,6-dihydroxypicolinate + H2O + NAD+ <=> 5-(beta-Carboxyethyl)-4,6-dihydroxypicolinate + 2 H+ + NADH  (cytosol)
   Genes: WP_011183651.1 or HMPREF9601_RS04140

4. Catalase, EC 1.11.1.6
   2 3-hydroxyanthranilate + 4 O2 => Cinnavalininate + 2 Hydrogen peroxide + 4 H+ + 2 superoxide  (cytosol)
   Genes: WP_002515777.1 or HMPREF9601_RS09160
   KEGG R02670

5. phosphoribosylanthranilate isomerase, EC 5.3.1.24
   N-(5-Phospho-D-ribosyl)anthranilate <=> 1-(2-Carboxyphenylamino)-1-deoxy-D-ribulose 5-phosphate  (cytosol)
   Genes: 765103.3.2161_7.peg
   MetaNetX MNXR4422

6. indole-3-glycerol-phosphate synthase, EC 4.1.1.48
   1-(2-Carboxyphenylamino)-1-deoxy-D-ribulose 5-phosphate + H+ => C-(3-Indolyl)-glycerol 3-phosphate + CO2 + H2O  (cytosol)
   Genes: 765103.3.2186_9.peg
   MetaNetX MNXR3091

7. tryptophan synthase (indoleglycerol phosphate), EC 4.2.1.20
   C-(3-Indolyl)-glycerol 3-phosphate + L-serine => Glyceraldehyde 3-phosphate + H2O + L-tryptophan  (cytosol)
   Genes: 765103.3.2184_10.peg or 765103.3.2185_11.peg
   MetaNetX MNXR7565

8. (1S,2R)-1-C-(indol-3-yl)glycerol 3-phosphate, EC 4.2.1.20
   C-(3-Indolyl)-glycerol 3-phosphate <=> Glyceraldehyde 3-phosphate + Indole  (cytosol)
   Genes: (HMPREF9601_RS01320 and HMPREF9601_RS01325) or HMPREF9601_RS04065
   MetaNetX MNXR9546

9. tryptophan synthase (indole), EC 4.2.1.122, 4.2.1.20
   Indole + L-serine => H2O + L-tryptophan  (cytosol)
   Genes: (HMPREF9601_RS01320 and HMPREF9601_RS01325) or HMPREF9601_RS04065

10. Tryptophanase (L-tryptophan) irreversible
   H2O + L-tryptophan => Indole + Ammonium + Pyruvate  (cytosol)
   Genes: HMPREF9601_RS01000

Genes: WP_002530924.1, HMPREF9601_RS04140, WP_011183651.1, WP_002515777.1, HMPREF9601_RS09160, 765103.3.2186_9.peg, 765103.3.2161_7.peg, HMPREF9601_RS01000, 765103.3.2184_10.peg, 765103.3.2185_11.peg, HMPREF9601_RS01320, HMPREF9601_RS01325, HMPREF9601_RS04065

Subsystem: Tryptophan metabolism